Folate biosynthesis - Trueperella pyogenes TP8
KEGG pathway tpyo00790
Organism: Trueperella pyogenes TP8 (Prokaryotes > Bacteria > Actinomycetota > Trueperella)
Projected from a reference pathway through KEGG orthologs, so not all of it need apply to this organism.
Class: Metabolism > Metabolism of cofactors and vitamins

Tetrahydrofolate biosynthesis, GTP => THF (module M00126, partly present):
1. GTP => Formamidopyrimidine nucleoside triphosphate. GTP + H2O <=> Formamidopyrimidine nucleoside triphosphate (R00428, EC 3.5.4.16). Catalysed by GTP cyclohydrolase IA: X956_08600.
2. Formamidopyrimidine nucleoside triphosphate => 2,5-Diaminopyrimidine nucleoside triphosphate. Formamidopyrimidine nucleoside triphosphate + H2O <=> 2,5-Diaminopyrimidine nucleoside triphosphate + Formate (R05046, EC 3.5.4.16). Catalysed by GTP cyclohydrolase IA: X956_08600.
3. 2,5-Diaminopyrimidine nucleoside triphosphate <=> 2,5-Diamino-6-(5'-triphosphoryl-3',4'-trihydroxy-2'-oxopentyl)-amino-4-oxopyrimidine (R05048, EC 3.5.4.16). Catalysed by GTP cyclohydrolase IA: X956_08600.
4. 2,5-Diamino-6-(5'-triphosphoryl-3',4'-trihydroxy-2'-oxopentyl)-amino-4-oxopyrimidine => 7,8-Dihydroneopterin 3'-triphosphate. 7,8-Dihydroneopterin 3'-triphosphate + H2O <=> 2,5-Diamino-6-(5'-triphosphoryl-3',4'-trihydroxy-2'-oxopentyl)-amino-4-oxopyrimidine (R04639, EC 3.5.4.16). Catalysed by GTP cyclohydrolase IA: X956_08600.
5. 7,8-Dihydroneopterin 3'-triphosphate => Dihydroneopterin phosphate. Reaction R04638. No gene is listed for this step.
6. Dihydroneopterin phosphate => 7,8-Dihydroneopterin. Reaction R04621. No gene is listed for this step.
7. 7,8-Dihydroneopterin => 6-(Hydroxymethyl)-7,8-dihydropterin. 7,8-Dihydroneopterin <=> Glycolaldehyde + 6-(Hydroxymethyl)-7,8-dihydropterin (R03504, EC 4.1.2.25). Catalysed by dihydroneopterin aldolase / 2-amino-4-hydroxy-6-hydroxymethyldihydropteridine diphosphokinase: X956_08610.
8. 6-(Hydroxymethyl)-7,8-dihydropterin => 6-Hydroxymethyl-7,8-dihydropterin diphosphate. ATP + 6-(Hydroxymethyl)-7,8-dihydropterin <=> AMP + 6-Hydroxymethyl-7,8-dihydropterin diphosphate (R03503, EC 2.7.6.3). Catalysed by dihydroneopterin aldolase / 2-amino-4-hydroxy-6-hydroxymethyldihydropteridine diphosphokinase: X956_08610.
9. From the product of step 7: 6-(Hydroxymethyl)-7,8-dihydropterin => Dihydropteroate. 6-(Hydroxymethyl)-7,8-dihydropterin + 4-Aminobenzoate <=> Dihydropteroate + H2O (R03066, EC 2.5.1.15). Catalysed by dihydropteroate synthase: X956_08605.
10. From the product of step 8: 6-Hydroxymethyl-7,8-dihydropterin diphosphate => Dihydropteroate. 6-Hydroxymethyl-7,8-dihydropterin diphosphate + 4-Aminobenzoate <=> Diphosphate + Dihydropteroate (R03067, EC 2.5.1.15). Catalysed by dihydropteroate synthase: X956_08605.
11. Dihydropteroate => Dihydrofolate. ATP + Dihydropteroate + L-Glutamate <=> ADP + Orthophosphate + Dihydrofolate (R02237, EC 6.3.2.12, 6.3.2.17). Catalysed by dihydrofolate synthase / folylpolyglutamate synthase: X956_07180.
12. Dihydrofolate <=> Tetrahydrofolate. Tetrahydrofolate + NAD+ <=> Dihydrofolate + NADH + H+ (R00936, EC 1.5.1.3). Catalysed by dihydrofolate reductase: X956_07695. Alternatively: Tetrahydrofolate + NADP+ <=> Dihydrofolate + NADPH + H+ (R00939, EC 1.5.1.3). Catalysed by dihydrofolate reductase: X956_07695.

Molybdenum cofactor biosynthesis, GTP => molybdenum cofactor (module M00880, partly present):
1. GTP => (8S)-3',8-Cyclo-7,8-dihydroguanosine 5'-triphosphate. GTP + S-Adenosyl-L-methionine + Reduced acceptor <=> (8S)-3',8-Cyclo-7,8-dihydroguanosine 5'-triphosphate + 5'-Deoxyadenosine + L-Methionine + Acceptor (R09394, EC 4.1.99.22). Catalysed by GTP 3',8-cyclase: X956_09910.
2. (8S)-3',8-Cyclo-7,8-dihydroguanosine 5'-triphosphate => Precursor Z. (8S)-3',8-Cyclo-7,8-dihydroguanosine 5'-triphosphate + H2O <=> Precursor Z + Diphosphate (R11372, EC 4.6.1.17). Catalysed by cyclic pyranopterin monophosphate synthase: X956_09900.
3. Precursor Z => Molybdopterin. Precursor Z + 2 Thiocarboxy-[sulfur-carrier protein] <=> Molybdopterin + 2 Sulfur-carrier protein (R09395, EC 2.8.1.12). Catalysed by molybdopterin synthase catalytic subunit: X956_09905.
4. Molybdopterin => Adenylated molybdopterin. Reaction R09726. No gene is listed for this step.
5. Adenylated molybdopterin => Molybdoenzyme molybdenum cofactor. Adenylated molybdopterin + Molybdate <=> Molybdoenzyme molybdenum cofactor + AMP + H2O (R09735, EC 2.10.1.1). Catalysed by molybdopterin molybdotransferase: X956_01465, X956_09895.

Further reactions:
* Dihydrofolate <=> Folate. Dihydrofolate + NAD+ <=> Folate + NADH + H+ (R02235, EC 1.5.1.3). Catalysed by dihydrofolate reductase: X956_07695.
* Folate => Tetrahydrofolate. Tetrahydrofolate + 2 NAD+ <=> Folate + 2 NADH + 2 H+ (R00937, EC 1.5.1.3). Catalysed by dihydrofolate reductase: X956_07695.
* Tetrahydrofolate <=> THF-L-glutamate. ATP + Tetrahydrofolate + L-Glutamate <=> ADP + Orthophosphate + THF-L-glutamate (R00942, EC 6.3.2.17). Catalysed by dihydrofolate synthase / folylpolyglutamate synthase: X956_07180.
* Folate => Tetrahydrofolate. Tetrahydrofolate + 2 NADP+ <=> Folate + 2 NADPH + 2 H+ (R00940, EC 1.5.1.3). Catalysed by dihydrofolate reductase: X956_07695.
* Dihydrofolate <=> Folate. Dihydrofolate + NADP+ <=> Folate + NADPH + H+ (R02236, EC 1.5.1.3). Catalysed by dihydrofolate reductase: X956_07695.
* 7,8-Dihydrobiopterin => Tetrahydrobiopterin. Tetrahydrobiopterin + NADP+ <=> 7,8-Dihydrobiopterin + NADPH + H+ (R11765, EC 1.5.1.3). Catalysed by dihydrofolate reductase: X956_07695.
* THF-polyglutamate <=> THF-polyglutamate. ATP + THF-polyglutamate(n) + L-Glutamate <=> ADP + Orthophosphate + THF-polyglutamate(n+1) (R04241, EC 6.3.2.17). Catalysed by dihydrofolate synthase / folylpolyglutamate synthase: X956_07180.
